# Cardiolipin Biosynthesis CL(18:2(9Z,12Z)/18:1(9Z)/22:5(4Z,7Z,10Z,13Z,16Z)/18:1(9Z)) (SMP0094850, PW095871)

Organism: Rattus norvegicus
Category: Metabolic

## Description
Cardiolipin (CL) is an important component of the inner mitochondrial membrane where it constitutes about 20% of the total lipid composition. It is essential for the optimal function of numerous enzymes that are involved in mitochondrial energy metabolism (Wikipedia). Cardiolipin biosynthesis occurs mainly in the mitochondria, but there also exists an alternative synthesis route for CDP-diacylglycerol that takes place in the endoplasmic reticulum. This second route may supplement this pathway. All membrane-localized enzymes are coloured dark green in the image. First, dihydroxyacetone phosphate (or glycerone phosphate) from glycolysis is used by the cytosolic enzyme glycerol-3-phosphate dehydrogenase [NAD(+)] to synthesize sn-glycerol 3-phosphate. Second, the mitochondrial outer membrane enzyme glycerol-3-phosphate acyltransferase esterifies an acyl-group to the sn-1 position of sn-glycerol 3-phosphate to form 1-acyl-sn-glycerol 3-phosphate (lysophosphatidic acid or LPA). Third, the enzyme 1-acyl-sn-glycerol-3-phosphate acyltransferase converts LPA into phosphatidic acid (PA or 1,2-diacyl-sn-glycerol 3-phosphate) by esterifying an acyl-group to the sn-2 position of the glycerol backbone. PA is then transferred to the inner mitochondrial membrane to continue cardiolipin synthesis. Fourth, magnesium-dependent phosphatidate cytidylyltransferase catalyzes the conversion of PA into CDP-diacylglycerol. Fifth, CDP-diacylglycerol--glycerol-3-phosphate 3-phosphatidyltransferase synthesizes phosphatidylglycerophosphate (PGP). Sixth, phosphatidylglycerophosphatase and protein-tyrosine phosphatase dephosphorylates PGP to form phosphatidylglycerol (PG). Last, cardiolipin synthase catalyzes the synthesis of cardiolipin by transferring a phosphatidyl group from a second CDP-diacylglycerol to PG. It requires a divalent metal cation cofactor.

## Steps
1. NADH + Dihydroxyacetone phosphate + Hydrogen Ion => NAD + Glycerol 3-phosphate; catalyst: Glycerol-3-phosphate dehydrogenase [NAD(+)], cytoplasmic (Gpd1l)
2. Linoleoyl-CoA + Glycerol 3-phosphate => Coenzyme A + LPA(18:2(9Z,12Z)/0:0); catalyst: Glycerol-3-phosphate acyltransferase 2, mitochondrial (Gpat2)
3. Oleoyl-CoA + LPA(18:2(9Z,12Z)/0:0) => Coenzyme A + PA(18:2(9Z,12Z)/18:1(9Z)); catalyst: 1-acylglycerol-3-phosphate O-acyltransferase 1
4. Transport: PA(18:2(9Z,12Z)/18:1(9Z)) [Mitochondrial Outer Membrane] => PA(18:2(9Z,12Z)/18:1(9Z)) [Mitochondrial Inner Membrane]
5. Cytidine triphosphate + PA(18:2(9Z,12Z)/18:1(9Z)) => CDP-DG(18:2(9Z,12Z)/18:1(9Z)) + Pyrophosphate; catalyst: Phosphatidate cytidylyltransferase (Cds2); EC 2.7.7.41
6. CDP-DG(18:2(9Z,12Z)/18:1(9Z)) + Glycerol 3-phosphate => Cytidine monophosphate + PGP(18:2(9Z,12Z)/18:1(9Z)); catalyst: CDP-diacylglycerol--glycerol-3-phosphate 3-phosphatidyltransferase (Pgs1); EC 2.7.8.5
7. Water + PGP(18:2(9Z,12Z)/18:1(9Z)) => PG(18:2(9Z,12Z)/18:1(9Z)) + Phosphate; catalyst: Phosphatidylglycerophosphatase and protein-tyrosine phosphatase 1 (Ptpmt1)
8. PG(18:2(9Z,12Z)/18:1(9Z)) + CDP-DG(22:5(4Z,7Z,10Z,13Z,16Z)/18:1(9Z)) => Cytidine monophosphate + CL(18:2(9Z,12Z)/18:1(9Z)/22:5(4Z,7Z,10Z,13Z,16Z)/18:1(9Z)); catalyst: Cardiolipin synthase (CMP-forming) (Crls1)

## Linked pathways
Glycolysis via Dihydroxyacetone phosphate

## Proteins
Phosphatidate cytidylyltransferase (Cds2, G3V8W2); Phosphatidylglycerophosphatase and protein-tyrosine phosphatase 1 (Ptpmt1, G3V7B6); CDP-diacylglycerol--glycerol-3-phosphate 3-phosphatidyltransferase (Pgs1, D4A5W8); Cardiolipin synthase (CMP-forming) (Crls1, Q5U2V5); Glycerol-3-phosphate dehydrogenase [NAD(+)] (Gpd1l, D3ZAP9); Glycerol-3-phosphate acyltransferase 2, mitochondrial (Gpat2, D3ZI76); 1-acylglycerol-3-phosphate O-acyltransferase 1

## Metabolites
CDP-DG(18:2(9Z,12Z)/18:1(9Z)); CDP-DG(22:5(4Z,7Z,10Z,13Z,16Z)/18:1(9Z)); CL(18:2(9Z,12Z)/18:1(9Z)/22:5(4Z,7Z,10Z,13Z,16Z)/18:1(9Z)); Coenzyme A; Cytidine monophosphate; Cytidine triphosphate; Dihydroxyacetone phosphate; Glycerol 3-phosphate; Hydrogen Ion; LPA(18:2(9Z,12Z)/0:0); Linoleoyl-CoA; NAD; NADH; Oleoyl-CoA; PA(18:2(9Z,12Z)/18:1(9Z)); PG(18:2(9Z,12Z)/18:1(9Z)); PGP(18:2(9Z,12Z)/18:1(9Z)); Phosphate; Pyrophosphate; Water